Pentose phosphate pathway in Brevundimonas subvibrioides (strain ATCC 15264 / DSM 4735 / LMG 14903 / NBRC 16000 / CB 81)
Subsystem of Path2Models BMID000000140284, a genome-scale metabolic model of Brevundimonas subvibrioides (strain ATCC 15264 / DSM 4735 / LMG 14903 / NBRC 16000 / CB 81). It holds 23 reactions and 30 genes.
The model assigns no subsystems; reactions are grouped by the KEGG pathway of their KEGG reaction, so a group may be only a fragment of its pathway. Arrows are two-way because the pipeline did not curate directions.

- D-fructofuranose 1,6-bisphosphate(4-) <=> D-glyceraldehyde 3-phosphate + glycerone phosphate in the intracellular. D-fructose-1,6-bisphosphate D-glyceraldehyde-3-phosphate-lyase (glycerone-phosphate-forming) (EC 4.1.2.13), encoded by Bresu_1281 or MetaCyc_GHJJ_1293_MONOMER.
- pyruvate + D-glyceraldehyde 3-phosphate <=> 2-dehydro-3-deoxy-6-phosphonato-D-gluconate(3-) in the intracellular. 2-dehydro-3-deoxy-D-gluconate-6-phosphate D-glyceraldehyde-3-phosphate-lyase (EC 4.1.2.-, 4.1.2.14), encoded by Bresu_0855.
- H(+) + 2-dehydro-3-deoxy-6-phosphonato-D-gluconate(3-) + ADP <=> ATP + 2-dehydro-3-deoxy-D-gluconate in the intracellular. ATP:2-dehydro-3-deoxy-D-gluconate 6-phosphotransferase (EC 2.7.1.45), encoded by Bresu_3168.
- H2O + 2-dehydro-3-deoxy-6-phosphonato-D-gluconate(3-) <=> 6-phosphonatooxy-D-gluconate in the intracellular. 6-Phospho-D-gluconate hydro-lyase(2-dehydro-3-deoxy-6-phospho-D-gluconate-forming) (EC 4.2.1.12), encoded by Bresu_1035 or MetaCyc_GHJJ_1047_MONOMER.
- H2O + 6-O-phosphono-D-glucono-1,5-lactone <=> H(+) + 6-phosphonatooxy-D-gluconate in the intracellular. 6-Phospho-D-glucono-1,5-lactone lactonohydrolase (EC 3.1.1.31), encoded by Bresu_1036 or MetaCyc_GHJJ_1048_MONOMER.
- H(+) + 6-phospho-2-dehydro-D-gluconate(3-) + NADPH <=> 6-phosphonatooxy-D-gluconate + NADP(+) in the intracellular. 6-phospho-D-gluconate:NADP+ 2-oxidoreductase (EC 1.1.1.43), encoded by MetaCyc_GHJJ_2148_MONOMER.
- CO(2) + D-ribulose 5-phosphate(2-) + NADPH <=> 6-phosphonatooxy-D-gluconate + NADP(+) in the intracellular. 6-phospho-D-gluconate:NADP+ 2-oxidoreductase (decarboxylating) (EC 1.1.1.-, 1.1.1.44), encoded by MetaCyc_GHJJ_2148_MONOMER or MetaCyc_GHJJ_1897_MONOMER.
- H(+) + 6-O-phosphono-D-glucono-1,5-lactone + NADPH <=> NADP(+) + beta-D-glucose 6-phosphate(2-) in the intracellular. D-glucose-6-phosphate:NADP+ 1-oxidoreductase (EC 1.1.1.49), encoded by Bresu_1037 or MetaCyc_GHJJ_1049_MONOMER.
- alpha-D-glucose 6-phosphate(2-) <=> beta-D-glucose 6-phosphate(2-) in the intracellular. alpha-D-Glucose 6-phosphate ketol-isomerase (EC 5.1.3.15, 5.3.1.9), encoded by Bresu_0193.
- sedoheptulose 7-phosphate(2-) + D-glyceraldehyde 3-phosphate <=> D-xylulose 5-phosphate(2-) + D-ribose 5-phosphate in the intracellular. Sedoheptulose-7-phosphate:D-glyceraldehyde-3-phosphate glycolaldehyde transferase (EC 2.2.1.1), encoded by Bresu_1291 or MetaCyc_GHJJ_1303_MONOMER or MetaCyc_GHJJ_2014_MONOMER or MetaCyc_GHJJ_3387_MONOMER.
- H(+) + AMP + 5-phosphoribosyl diphosphate <=> ATP + D-ribose 5-phosphate in the intracellular. ATP:D-ribose-5-phosphate diphosphotransferase (EC 2.7.6.1), encoded by Bresu_2663 or MetaCyc_GHJJ_2703_MONOMER.
- H(+) + ADP + D-ribose 5-phosphate <=> ATP + beta-D-ribose in the intracellular. ATP:D-ribose 5-phosphotransferase (EC 2.7.1.15), encoded by Bresu_3198.
- D-ribulose 5-phosphate(2-) <=> D-ribose 5-phosphate in the intracellular. D-ribose-5-phosphate aldose-ketose-isomerase (EC 5.3.1.20, 5.3.1.6), encoded by Bresu_1569 or MetaCyc_GHJJ_1585_MONOMER.
- alpha-D-ribose 1-phosphate(2-) <=> D-ribose 5-phosphate in the intracellular. D-Ribose 1,5-phosphomutase (EC 5.4.2.2, 5.4.2.7), encoded by Bresu_0273.
- D-xylulose 5-phosphate(2-) <=> D-ribulose 5-phosphate(2-) in the intracellular. D-Ribulose-5-phosphate 3-epimerase (EC 5.1.3.1), encoded by Bresu_0282 or MetaCyc_GHJJ_284_MONOMER.
- D-xylulose 5-phosphate(2-) + D-erythrose 4-phosphate(2-) <=> D-glyceraldehyde 3-phosphate + beta-D-fructofuranose 6-phosphate(2-) in the intracellular. D-Fructose 6-phosphate:D-glyceraldehyde-3-phosphate glycolaldehyde transferase (EC 2.2.1.1), encoded by Bresu_1291 or MetaCyc_GHJJ_1303_MONOMER or MetaCyc_GHJJ_2014_MONOMER or MetaCyc_GHJJ_3387_MONOMER.
- D-erythrose 4-phosphate(2-) + beta-D-fructofuranose 6-phosphate(2-) <=> sedoheptulose 7-phosphate(2-) + D-glyceraldehyde 3-phosphate in the intracellular. sedoheptulose-7-phosphate:D-glyceraldehyde-3-phosphate glyceronetransferase (EC 2.2.1.2), encoded by Bresu_0558 or MetaCyc_GHJJ_562_MONOMER.
- H2O + D-fructofuranose 1,6-bisphosphate(4-) <=> beta-D-fructofuranose 6-phosphate(2-) + phosphate in the intracellular. D-Fructose-1,6-bisphosphate 1-phosphohydrolase (EC 3.1.3.11), encoded by Bresu_1911 or MetaCyc_GHJJ_1937_MONOMER.
- beta-D-fructofuranose 6-phosphate(2-) <=> alpha-D-glucose 6-phosphate(2-) in the intracellular. alpha-D-Glucose 6-phosphate ketol-isomerase (EC 5.3.1.9), encoded by Bresu_0193 or MetaCyc_GHJJ_194_MONOMER.
- H(+) + D-fructofuranose 1,6-bisphosphate(4-) + ADP <=> ATP + beta-D-fructofuranose 6-phosphate(2-) in the intracellular. ATP:D-fructose-6-phosphate 1-phosphotransferase (EC 2.7.1.11), encoded by Bresu_1911.
- H(+) + AMP + D-fructofuranose 1,6-bisphosphate(4-) <=> ADP + beta-D-fructofuranose 6-phosphate(2-) in the intracellular. ADP:D-fructose-6-phosphate 1-phosphotransferase (EC 2.7.1.146), encoded by Bresu_1911.
- H(+) + 2-deoxy-D-ribofuranose 5-phosphate(2-) + ADP <=> ATP + Deoxyribose in the intracellular. R02750 (EC 2.7.1.15), encoded by Bresu_3198.
- H2O + D-glucono-1,5-lactone <=> H(+) + D-gluconate in the intracellular. D-Glucono-1,5-lactone lactonohydrolase (EC 3.1.1.17), no gene assigned.